Model Exported from COBRA Toolbox (emilpaulitz/PCM): MetaCyc:L-tyrosine degradation I
Organism: an organism or community that the file does not name
3 reactions and 19 genes.

reaction | equation | compartment | EC | gene rule | PMID
R00734: L-tyrosine:2-oxoglutarate aminotransferase | alpha-Ketoglutarate, 2-Oxoglutarate + H+, proton + L-Tyrosine <-> Glutamate + 3-(4-Hydroxyphenyl)pyruvate | chloroplast | 2.6.1.1, 2.6.1.9 | H0E87_011543 or H0E87_011697 or H0E87_022514 or H0E87_022643 or lcl_JACEGQ020000006.1_prot_KAH8503937.1_2 or lcl_JACEGQ020000006.1_prot_KAH8504135.1_200 or lcl_JACEGQ020000006.1_prot_KAH8504344.1_409 or lcl_JACEGQ020000006.1_prot_KAH8504345.1_410 or lcl_JACEGQ020000018.1_prot_KAH8482156.1_804 | -
R02521: 4-hydroxyphenylpyruvate:oxygen oxidoreductase (hydroxylating,decarboxylating); 1.13.11.27 | O2, oxygen + 3-(4-Hydroxyphenyl)pyruvate -> CO2, carbon dioxide + Homogentisate | chloroplast | 1.13.11.27 | AT1G06570 | -
R01364: 4-fumarylacetoacetate fumarylhydrolase | 2 H+, proton + Fumarate + Acetoacetate -> H2O, water + 4-Fumarylacetoacetate | chloroplast | 3.7.1.2 | GRMZM2G177937_T02.CDS or GRMZM2G177937_T01.CDS or GRMZM2G177937_T03.CDS or GRMZM2G088305_T01.CDS or GRMZM2G029566_T02.CDS or GRMZM2G093359_T02.CDS or GRMZM2G029566_T01.CDS or GRMZM2G093359_T01.CDS or GRMZM2G029566_T03.CDS | -

Genes: H0E87_011543, H0E87_011697, H0E87_022514, H0E87_022643, lcl_JACEGQ020000006.1_prot_KAH8503937.1_2, lcl_JACEGQ020000006.1_prot_KAH8504135.1_200, lcl_JACEGQ020000006.1_prot_KAH8504344.1_409, lcl_JACEGQ020000006.1_prot_KAH8504345.1_410, lcl_JACEGQ020000018.1_prot_KAH8482156.1_804, AT1G06570, GRMZM2G177937_T02.CDS, GRMZM2G177937_T01.CDS, GRMZM2G177937_T03.CDS, GRMZM2G088305_T01.CDS, GRMZM2G029566_T02.CDS, GRMZM2G093359_T02.CDS, GRMZM2G029566_T01.CDS, GRMZM2G093359_T01.CDS, GRMZM2G029566_T03.CDS